A KEGG organism pathway
Organism: Corynebacterium accolens (Prokaryotes > Bacteria > Actinomycetota > Corynebacterium) (part 4 of 5)
Derived from the reference map by orthology, which does not show that the pathway is active here.

[Further reactions]
UDP-glucose <=> UDP-glucuronate. UDP-glucose + H2O + 2 NAD+ <=> UDP-glucuronate + 2 NADH + 2 H+ (R00286, EC 1.1.1.22). Catalysed by UDPglucose 6-dehydrogenase: tuaD (CACC_10790).
Dimethylbenzimidazole <=> N1-(5-Phospho-alpha-D-ribosyl)-5,6-dimethylbenzimidazole. Nicotinate D-ribonucleotide + Dimethylbenzimidazole <=> Nicotinate + N1-(5-Phospho-alpha-D-ribosyl)-5,6-dimethylbenzimidazole + H+ (R04148, EC 2.4.2.21). Catalysed by nicotinate-nucleotide--dimethylbenzimidazole phosphoribosyltransferase: cobT (CACC_08375).
N1-(5-Phospho-alpha-D-ribosyl)-5,6-dimethylbenzimidazole <=> alpha-Ribazole. N1-(5-Phospho-alpha-D-ribosyl)-5,6-dimethylbenzimidazole + H2O <=> alpha-Ribazole + Orthophosphate (R04594, EC 3.1.3.73). Catalysed by ribonuclease H / adenosylcobalamin/alpha-ribazole phosphatase: pspA (CACC_08545).
L-Leucine <=> 4-Methyl-2-oxopentanoate. L-Leucine + 2-Oxoglutarate <=> 4-Methyl-2-oxopentanoate + L-Glutamate (R01090, EC 2.6.1.42). Catalysed by branched-chain amino acid aminotransferase: ilvE.
Pyruvate <=> L-Alanine. L-Alanine + 2-Oxoglutarate <=> Pyruvate + L-Glutamate (R00258, EC 2.6.1.2). Catalysed by alanine-synthesizing transaminase: alaA (CACC_10780).
Anthraniloyl-CoA <=> 2-Methylquinolin-4-ol. Anthraniloyl-CoA + 2 Malonyl-CoA <=> 2-Methylquinolin-4-ol + 3 CO2 + 3 CoA (R12049, EC 2.3.1.-). Catalysed by acyl carrier protein: CACC_08585.
Indoleglycerol phosphate <=> Indole. Indoleglycerol phosphate <=> Indole + D-Glyceraldehyde 3-phosphate (R02340, EC 4.2.1.20). Catalysed by tryptophan synthase alpha chain: trpA; tryptophan synthase beta chain: trpB.
D-Glucose 1-phosphate <=> UDP-glucose. UTP + D-Glucose 1-phosphate <=> Diphosphate + UDP-glucose (R00289, EC 2.7.7.9). Catalysed by UTP--glucose-1-phosphate uridylyltransferase: gtaB (CACC_04195).
5,10-Methylenetetrahydrofolate <=> 5-Methyltetrahydrofolate. 5-Methyltetrahydrofolate + NAD+ <=> 5,10-Methylenetetrahydrofolate + NADH + H+ (R07168, EC 1.5.1.54). Catalysed by methylenetetrahydrofolate reductase (NADH): metF (CACC_00115).
2-Oxo-3-hydroxy-4-phosphobutanoate <=> O-Phospho-4-hydroxy-L-threonine. O-Phospho-4-hydroxy-L-threonine + 2-Oxoglutarate <=> 2-Oxo-3-hydroxy-4-phosphobutanoate + L-Glutamate (R05085, EC 2.6.1.52). Catalysed by phosphoserine aminotransferase: serC.
Thiamin monophosphate <=> Thiamine. Thiamin monophosphate + H2O <=> Thiamine + Orthophosphate (R02135, EC 3.1.3.1, 3.1.3.100). Catalysed by alkaline phosphatase: phoA; ribosome biogenesis GTPase / thiamine phosphate phosphatase: rsgA (CACC_03510).
3-Ureidopropionate <=> beta-Alanine. 3-Ureidopropionate + H2O <=> beta-Alanine + CO2 + Ammonia (R00905, EC 3.5.1.6). Catalysed by beta-ureidopropionase / N-carbamoyl-L-amino-acid hydrolase: CACC_00535.
(R)-3-Ureidoisobutyrate <=> (R)-3-Amino-2-methylpropanoate. (R)-3-Ureidoisobutyrate + H2O <=> (R)-3-Amino-2-methylpropanoate + CO2 + Ammonia (R04666, EC 3.5.1.6). Catalysed by beta-ureidopropionase / N-carbamoyl-L-amino-acid hydrolase: CACC_00535.
L-Threonine <=> 2-Oxobutanoate. L-Threonine <=> 2-Oxobutanoate + Ammonia (R00996, EC 4.3.1.19). Catalysed by threonine dehydratase: ilvA (CACC_08055).
Pimelate <=> Pimeloyl-CoA. ATP + Pimelate + CoA <=> AMP + Diphosphate + Pimeloyl-CoA (R03209, EC 6.2.1.14). Catalysed by 6-carboxyhexanoate--CoA ligase: bioW (CACC_08710).
Ammonia <=> L-Glutamine. ATP + L-Glutamate + Ammonia <=> ADP + Orthophosphate + L-Glutamine (R00253, EC 6.3.1.2). Catalysed by glutamine synthetase: glnA1 (CACC_08440), glnA2 (CACC_08510).
(2R)-3-Sulfolactate <=> 3-Sulfopyruvate. (2R)-3-Sulfolactate + NAD+ <=> 3-Sulfopyruvate + NADH + H+ (R07136, EC 1.1.1.37). Catalysed by malate dehydrogenase: mdh.
O-Phospho-L-homoserine <=> L-Threonine. O-Phospho-L-homoserine + H2O <=> L-Threonine + Orthophosphate (R01466, EC 4.2.3.1). Catalysed by threonine synthase: thrC (CACC_08475).
Ascorbate <=> L-Ascorbate 6-phosphate. Protein N(pi)-phospho-L-histidine + Ascorbate <=> Protein histidine + L-Ascorbate 6-phosphate (R07671, EC 2.7.1.194). Catalysed by ascorbate PTS system EIIA or EIIAB component: ulaC (CACC_10900); ascorbate PTS system EIIC component: ulaA (CACC_10895).
L-Serine <=> Pyruvate. L-Serine <=> Pyruvate + Ammonia (R00220, EC 4.3.1.17, 4.3.1.19). Catalysed by L-serine dehydratase: tdcG (CACC_06940), sdaA (CACC_07255); threonine dehydratase: ilvA.
8-Amino-7-(carboxyamino)nonanoate <=> Dethiobiotin. 8-Amino-7-(carboxyamino)nonanoate + ATP <=> Dethiobiotin + ADP + Orthophosphate (R12934, EC 6.3.3.3). Catalysed by dethiobiotin synthetase: bioD.
L-Glutamate + L-Cysteine <=> gamma-L-Glutamyl-L-cysteine. ATP + L-Glutamate + L-Cysteine <=> ADP + Orthophosphate + gamma-L-Glutamyl-L-cysteine (R00894, EC 6.3.2.2). Catalysed by glutamate---cysteine ligase / carboxylate-amine ligase: ybdK (CACC_10430).
1D-myo-Inositol 3-phosphate <=> myo-Inositol. 1D-myo-Inositol 3-phosphate + H2O <=> myo-Inositol + Orthophosphate (R01187, EC 3.1.3.25). Catalysed by myo-inositol-1(or 4)-monophosphatase: suhB2 (CACC_07210), impA (CACC_07965).
Glycerone <=> Glycerone phosphate. ATP + Glycerone <=> ADP + Glycerone phosphate (R01011, EC 2.7.1.29). Catalysed by triose/dihydroxyacetone kinase / FAD-AMP lyase (cyclizing): dhaK (CACC_00125).
1-Acyl-sn-glycerol 3-phosphate <=> Phosphatidate. Phosphatidate + CoA <=> 1-Acyl-sn-glycerol 3-phosphate + Acyl-CoA (R02241, EC 2.3.1.51). Catalysed by 1-acyl-sn-glycerol-3-phosphate acyltransferase: CACC_08305.
1,2-Diacyl-sn-glycerol <=> Triacylglycerol. Triacylglycerol + CoA <=> 1,2-Diacyl-sn-glycerol + Acyl-CoA (R02251, EC 2.3.1.20). Catalysed by diacylglycerol O-acyltransferase / trehalose O-mycolyltransferase / mycolyltransferase Ag85: fbpC.
(S)-1-Pyrroline-5-carboxylate <=> L-Proline. L-Proline + NAD+ <=> (S)-1-Pyrroline-5-carboxylate + NADH + H+ (R01248, EC 1.5.1.2). Catalysed by pyrroline-5-carboxylate reductase: proC.
Phosphatidate <=> CDP-diacylglycerol. CTP + Phosphatidate <=> Diphosphate + CDP-diacylglycerol (R01799, EC 2.7.7.41). Catalysed by phosphatidate cytidylyltransferase: cdsA (CACC_07700).
L-Arogenate <=> L-Phenylalanine. L-Arogenate <=> L-Phenylalanine + H2O + CO2 (R00691, EC 4.2.1.51). Catalysed by prephenate dehydratase: pheA.
Nitrate <=> Nitrite. Nitrate + Hydroquinone <=> Nitrite + Quinone + H2O (R09497, EC 1.7.5.1). Catalysed by nitrate reductase / nitrite oxidoreductase, alpha subunit: narG; nitrate reductase / nitrite oxidoreductase, beta subunit: narY; nitrate reductase gamma subunit: narX1.
UDP-alpha-D-galactose <=> UDP-alpha-D-galactofuranose (R00505, EC 5.4.99.9). Catalysed by UDP-galactopyranose mutase: glf (CACC_11120).
Hexadecanoic acid <=> Palmitoyl-CoA. ATP + Hexadecanoic acid + CoA <=> AMP + Palmitoyl-CoA + Diphosphate (R01280, EC 6.2.1.3). Catalysed by long-chain-fatty-acid---CoA ligase: lcfB2 (CACC_01705), fadD1 (CACC_01710), fadD2 (CACC_01720), CACC_08955.
D-Ribose 5-phosphate <=> 5-Phospho-alpha-D-ribose 1-diphosphate. ATP + D-Ribose 5-phosphate <=> AMP + 5-Phospho-alpha-D-ribose 1-diphosphate (R01049, EC 2.7.6.1). Catalysed by ribose-phosphate pyrophosphokinase: prs (CACC_04450).
D-Ribose 5-phosphate + D-Glyceraldehyde 3-phosphate + L-Glutamine <=> Pyridoxal phosphate. D-Ribose 5-phosphate + D-Glyceraldehyde 3-phosphate + L-Glutamine <=> Pyridoxal phosphate + L-Glutamate + 3 H2O + Orthophosphate (R10089, EC 4.3.3.6). Catalysed by pyridoxal 5'-phosphate synthase pdxS subunit: pdxS (CACC_02895); pyridoxal 5'-phosphate synthase pdxT subunit: pdxT (CACC_02900).
2-Oxoadipate <=> Glutaryl-CoA. 2-Oxoadipate + CoA + NAD+ <=> Glutaryl-CoA + CO2 + NADH + H+ (R01933, EC 1.2.1.-). Catalysed by dihydrolipoyl dehydrogenase: lpd1, lpd2.
3-Oxostearoyl-[acp] <=> (3R)-3-Hydroxyoctadecanoyl-[acyl-carrier protein]. 3-Oxostearoyl-[acp] + NADPH + H+ <=> (3R)-3-Hydroxyoctadecanoyl-[acyl-carrier protein] + NADP+ (R07763, EC 1.1.1.100). Catalysed by 3-oxoacyl-[acyl-carrier protein] reductase: ped.
Retinol <=> Retinal. Retinol + NAD+ <=> Retinal + NADH + H+ (R02124, EC 1.1.1.1). Catalysed by alcohol dehydrogenase, propanol-preferring: adh (CACC_08540).
CoA <=> Acyl-carrier protein. CoA + Apo-[acyl-carrier protein] <=> Adenosine 3',5'-bisphosphate + Acyl-carrier protein (R01625, EC 2.7.8.7). Catalysed by enterobactin synthetase component D / holo-[acyl-carrier protein] synthase: npt (CACC_07545).
Acyl-carrier protein <=> Pantetheine 4'-phosphate. Acyl-carrier protein + H2O <=> Pantetheine 4'-phosphate + Apo-[acyl-carrier protein] (R01623, EC 3.1.4.14). Catalysed by [acyl-carrier-protein] phosphodiesterase: CACC_07550.
Acetoacetyl-CoA <=> Acetoacetate. Succinyl-CoA + Acetoacetate <=> Succinate + Acetoacetyl-CoA (R00410, EC 2.8.3.5). Catalysed by 3-oxoacid CoA-transferase subunit A: scoA (CACC_08790); 3-oxoacid CoA-transferase subunit B: scoB (CACC_08785).
3-Oxopropanoate <=> beta-Alanine. beta-Alanine + 2-Oxoglutarate <=> 3-Oxopropanoate + L-Glutamate (R00908, EC 2.6.1.19). Catalysed by 4-aminobutyrate aminotransferase / (S)-3-amino-2-methylpropionate transaminase / 5-aminovalerate transaminase: davT.
Propanoyl-CoA <=> Propanoyl phosphate. Propanoyl-CoA + Orthophosphate <=> Propanoyl phosphate + CoA (R00921, EC 2.3.1.8). Catalysed by phosphate acetyltransferase: pta.
Fumarate <=> L-Aspartate. L-Aspartate <=> Fumarate + Ammonia (R00490, EC 4.3.1.1). Catalysed by aspartate ammonia-lyase: aspA (CACC_06435).
L-Glutamate <=> L-Glutamine. L-Glutamine + H2O <=> L-Glutamate + Ammonia (R00256, EC 3.5.1.2, 6.3.5.5). Catalysed by glutaminase: glsA (CACC_09490); carbamoyl-phosphate synthase large subunit: carB; carbamoyl-phosphate synthase small subunit: carA; phosphoribosylformylglycinamidine synthase subunit PurQ / glutaminase: purQ.
L-Glutamate <=> D-Glutamate (R00260, EC 5.1.1.3). Catalysed by glutamate racemase: murI (CACC_09590).
L-Glutamate <=> (S)-1-Pyrroline-5-carboxylate. (S)-1-Pyrroline-5-carboxylate + NAD+ + 2 H2O <=> L-Glutamate + NADH + H+ (R00707, EC 1.2.1.88). Catalysed by RHH-type transcriptional regulator, proline utilization regulon repressor / proline dehydrogenase / delta 1-pyrroline-5-carboxylate dehydrogenase: putA.
L-erythro-4-Hydroxyglutamate <=> L-1-Pyrroline-3-hydroxy-5-carboxylate. L-1-Pyrroline-3-hydroxy-5-carboxylate + NAD+ + 2 H2O <=> L-erythro-4-Hydroxyglutamate + NADH + H+ (R04444, EC 1.2.1.88). Catalysed by RHH-type transcriptional regulator, proline utilization regulon repressor / proline dehydrogenase / delta 1-pyrroline-5-carboxylate dehydrogenase: putA.
L-erythro-4-Hydroxyglutamate <=> L-1-Pyrroline-3-hydroxy-5-carboxylate. L-1-Pyrroline-3-hydroxy-5-carboxylate + NADP+ + 2 H2O <=> L-erythro-4-Hydroxyglutamate + NADPH + H+ (R04445, EC 1.2.1.88). Catalysed by RHH-type transcriptional regulator, proline utilization regulon repressor / proline dehydrogenase / delta 1-pyrroline-5-carboxylate dehydrogenase: putA.
L-erythro-4-Hydroxyglutamate <=> L-4-Hydroxyglutamate semialdehyde. L-erythro-4-Hydroxyglutamate + NADH + H+ <=> L-4-Hydroxyglutamate semialdehyde + NAD+ + H2O (R05051, EC 1.2.1.88). Catalysed by RHH-type transcriptional regulator, proline utilization regulon repressor / proline dehydrogenase / delta 1-pyrroline-5-carboxylate dehydrogenase: putA.
Pyridoxine <=> Pyridoxine phosphate. ATP + Pyridoxine <=> ADP + Pyridoxine phosphate (R01909, EC 2.7.1.35). Catalysed by pyridoxine kinase: pdxY (CACC_08895).
Acetaldehyde <=> Acetate. Acetaldehyde + NADP+ + H2O <=> Acetate + NADPH + H+ (R00711, EC 1.2.1.-). Catalysed by aldehyde dehydrogenase: thcA (CACC_10615).
Acetyl phosphate <=> Acetate. Acetyl phosphate + H2O <=> Acetate + Orthophosphate (R00317, EC 3.6.1.7). Catalysed by acylphosphatase: acyP (CACC_07880).
Pyruvate <=> Acetyl-CoA. Pyruvate + CoA + NAD+ <=> Acetyl-CoA + CO2 + NADH + H+ (R00209, EC 1.2.1.104). Catalysed by pyruvate dehydrogenase E1 component: aceE (CACC_08580); dihydrolipoyl dehydrogenase: lpd1, lpd2; pyruvate dehydrogenase E2 component (dihydrolipoyllysine-residue acetyltransferase): aceF (CACC_08400).
Pyruvate <=> Acetyl-CoA. Acetyl-CoA + Formate <=> CoA + Pyruvate (R00212, EC 2.3.1.54). Catalysed by formate C-acetyltransferase: pflB2 (CACC_09550).
Pyruvate <=> (R)-Lactate. (R)-Lactate + Acceptor <=> Pyruvate + Reduced acceptor (R00297, EC 1.1.99.6). Catalysed by D-lactate dehydrogenase: CACC_02620.
Pyruvate <=> (S)-Lactate. (S)-Lactate + NAD+ <=> Pyruvate + NADH + H+ (R00703, EC 1.1.1.27). Catalysed by L-lactate dehydrogenase: ldhA (CACC_11210).
Pyruvate <=> L-Cysteine. L-Cysteine + H2O <=> Hydrogen sulfide + Pyruvate + Ammonia (R00782, EC 4.4.1.13). Catalysed by cysteine-S-conjugate beta-lyase: patB.
L-Cystine <=> Thiocysteine. L-Cystine + H2O <=> Pyruvate + Ammonia + Thiocysteine (R02408, EC 4.4.1.13). Catalysed by cysteine-S-conjugate beta-lyase: patB.
D-Alanine <=> D-Alanyl-D-alanine. ATP + 2 D-Alanine <=> ADP + Orthophosphate + D-Alanyl-D-alanine (R01150, EC 6.3.2.4). Catalysed by D-alanine-D-alanine ligase: ddl (CACC_05725).
Pyruvate <=> Mercaptopyruvate. Mercaptopyruvate + Thioredoxin <=> Hydrogen sulfide + Pyruvate + Thioredoxin disulfide (R03105, EC 2.8.1.2). Catalysed by thiosulfate/3-mercaptopyruvate sulfurtransferase: sseA1 (CACC_03080), sseA2 (CACC_10575).
Pyruvate <=> Acetate. Pyruvate + Ubiquinone + H2O <=> Acetate + Ubiquinol + CO2 (R03145, EC 1.2.5.1). Catalysed by pyruvate dehydrogenase (quinone): poxB (CACC_10055).
L-Cysteine + [Enzyme]-cysteine <=> [Enzyme]-S-sulfanylcysteine. [Enzyme]-cysteine + L-Cysteine <=> [Enzyme]-S-sulfanylcysteine + L-Alanine (R07460, EC 2.8.1.7). Catalysed by cysteine desulfurase: iscS (CACC_05385).
Phosphoenolpyruvate <=> Pyruvate. Nucleoside triphosphate + Pyruvate <=> NDP + Phosphoenolpyruvate (R02320, EC 2.7.1.40). Catalysed by pyruvate kinase: pyk.
Oxaloacetate <=> Pyruvate. Oxaloacetate + 2 Sodium cation <=> Pyruvate + CO2 + 2 Sodium cation (R12212, EC 7.2.4.2). Catalysed by oxaloacetate decarboxylase (Na+ extruding) subunit alpha: cfiA (CACC_08775).
2-Oxoglutarate <=> Succinyl-CoA. 2-Oxoglutarate + CoA + NAD+ <=> Succinyl-CoA + CO2 + NADH + H+ (R08549, EC 1.2.1.105). Catalysed by dihydrolipoyl dehydrogenase: lpd1, lpd2; multifunctional 2-oxoglutarate metabolism enzyme: odhA.
D-Glutamate <=> D-Glutamine. D-Glutamine + H2O <=> D-Glutamate + Ammonia (R01579, EC 3.5.1.2). Catalysed by glutaminase: glsA; phosphoribosylformylglycinamidine synthase subunit PurQ / glutaminase: purQ.
(S)-3-Hydroxyisobutyrate <=> (S)-Methylmalonate semialdehyde. (S)-3-Hydroxyisobutyrate + NAD+ <=> (S)-Methylmalonate semialdehyde + NADH + H+ (R05066, EC 1.1.1.31). Catalysed by 3-hydroxyisobutyrate dehydrogenase: mmsB (CACC_01835).
(S)-Methylmalonate semialdehyde <=> L-3-Aminoisobutanoate. L-3-Aminoisobutanoate + 2-Oxoglutarate <=> (S)-Methylmalonate semialdehyde + L-Glutamate (R04188, EC 2.6.1.22). Catalysed by 4-aminobutyrate aminotransferase / (S)-3-amino-2-methylpropionate transaminase / 5-aminovalerate transaminase: davT.
3-Fumarylpyruvate <=> Fumarate + Pyruvate. 3-Fumarylpyruvate + H2O <=> Fumarate + Pyruvate (R01085, EC 3.7.1.5). Catalysed by acylpyruvate hydrolase: CACC_04430.
D-Fructose 6-phosphate <=> D-Fructose 1,6-bisphosphate. Diphosphate + D-Fructose 6-phosphate <=> Orthophosphate + D-Fructose 1,6-bisphosphate (R00764, EC 2.7.1.90). Catalysed by ATP-dependent phosphofructokinase / diphosphate-dependent phosphofructokinase: pfkA.
GTP <=> Guanosine 3'-diphosphate 5'-triphosphate. ATP + GTP <=> AMP + Guanosine 3'-diphosphate 5'-triphosphate (R00429, EC 2.7.6.5). Catalysed by GTP diphosphokinase / guanosine-3',5'-bis(diphosphate) 3'-diphosphatase: relA (CACC_06995).
Guanosine 3'-diphosphate 5'-triphosphate <=> Guanosine 3',5'-bis(diphosphate). Guanosine 3'-diphosphate 5'-triphosphate + H2O <=> Guanosine 3',5'-bis(diphosphate) + Orthophosphate (R03409, EC 3.6.1.11, 3.6.1.40). Catalysed by exopolyphosphatase / guanosine-5'-triphosphate,3'-diphosphate pyrophosphatase: ppx (CACC_01750), gppA (CACC_04560).
Guanosine 3',5'-bis(diphosphate) <=> GDP. Guanosine 3',5'-bis(diphosphate) + H2O <=> GDP + Diphosphate (R00336, EC 3.1.7.2). Catalysed by GTP diphosphokinase / guanosine-3',5'-bis(diphosphate) 3'-diphosphatase: relA.
GDP <=> GTP. GTP + Pyruvate <=> GDP + Phosphoenolpyruvate (R00430, EC 2.7.1.40). Catalysed by pyruvate kinase: pyk.
GTP <=> 3',5'-Cyclic GMP. GTP <=> 3',5'-Cyclic GMP + Diphosphate (R00434, EC 4.6.1.1). Catalysed by adenylate cyclase: cyaB (CACC_01270).
Guanosine <=> Guanine. Guanosine + H2O <=> Guanine + D-Ribose (R01677, EC 3.2.2.1). Catalysed by purine nucleosidase: rihA1 (CACC_06560).
Guanine <=> GMP. GMP + Diphosphate <=> Guanine + 5-Phospho-alpha-D-ribose 1-diphosphate (R01229, EC 2.4.2.8). Catalysed by hypoxanthine phosphoribosyltransferase: hpt (CACC_10295).
Xanthosine <=> Xanthine. Xanthosine + H2O <=> Xanthine + D-Ribose (R02143, EC 3.2.2.1). Catalysed by purine nucleosidase: rihA1.
Xanthine <=> Xanthosine 5'-phosphate. Xanthosine 5'-phosphate + Diphosphate <=> Xanthine + 5-Phospho-alpha-D-ribose 1-diphosphate (R02142, EC 2.4.2.8). Catalysed by hypoxanthine phosphoribosyltransferase: hpt.
Xanthosine 5'-phosphate <=> Xanthosine. Xanthosine 5'-phosphate + H2O <=> Xanthosine + Orthophosphate (R02719, EC 3.1.3.5). Catalysed by 5'-nucleotidase: yhcR; 5'-nucleotidase: nagD.
Xanthosine <=> Xanthine. Xanthosine + Orthophosphate <=> Xanthine + alpha-D-Ribose 1-phosphate (R02297, EC 2.4.2.1). Catalysed by purine-nucleoside phosphorylase: deoD.
dGTP <=> dGMP. dGTP + H2O <=> dGMP + Diphosphate (R01855, EC 3.6.1.-). Catalysed by XTP/dITP diphosphohydrolase: CACC_09575.
dGTP <=> Deoxyguanosine. dGTP + H2O <=> Deoxyguanosine + Triphosphate (R01856, EC 3.1.5.1). Catalysed by dGTPase: dgt (CACC_08830).
Deoxyguanosine <=> dGMP. dGMP + H2O <=> Deoxyguanosine + Orthophosphate (R01968, EC 3.1.3.5). Catalysed by 5'-nucleotidase: yhcR; 5'-nucleotidase: nagD.
Deoxyguanosine <=> Guanine. Deoxyguanosine + Orthophosphate <=> Guanine + 2-Deoxy-D-ribose 1-phosphate (R01969, EC 2.4.2.1). Catalysed by purine-nucleoside phosphorylase: deoD.
Dihydrofolate <=> Folate. Dihydrofolate + NAD+ <=> Folate + NADH + H+ (R02235, EC 1.5.1.3). Catalysed by dihydrofolate reductase: folA.
Folate <=> Tetrahydrofolate. Tetrahydrofolate + 2 NAD+ <=> Folate + 2 NADH + 2 H+ (R00937, EC 1.5.1.3). Catalysed by dihydrofolate reductase: folA.
Folinic acid <=> 5,10-Methenyltetrahydrofolate. ATP + Folinic acid + H+ <=> ADP + Orthophosphate + 5,10-Methenyltetrahydrofolate (R02301, EC 6.3.3.2). Catalysed by 5-formyltetrahydrofolate cyclo-ligase: CACC_04190.
Tetrahydrofolate <=> 10-Formyltetrahydrofolate. L-Methionyl-tRNA + 10-Formyltetrahydrofolate <=> Tetrahydrofolate + N-Formylmethionyl-tRNA (R03940, EC 2.1.2.9). Catalysed by methionyl-tRNA formyltransferase: arnA (CACC_01600), fmt (CACC_06760).
Tetrahydrofolate <=> 5,10-Methenyltetrahydrofolate. 5'-Phosphoribosylglycinamide + 5,10-Methenyltetrahydrofolate + H2O <=> 5'-Phosphoribosyl-N-formylglycinamide + Tetrahydrofolate (R04326, EC 2.1.2.2). Catalysed by phosphoribosylglycinamide formyltransferase 1: purN.
Folate <=> Tetrahydrofolate. Tetrahydrofolate + 2 NADP+ <=> Folate + 2 NADPH + 2 H+ (R00940, EC 1.5.1.3). Catalysed by dihydrofolate reductase: folA.
Dihydrofolate <=> Folate. Dihydrofolate + NADP+ <=> Folate + NADPH + H+ (R02236, EC 1.5.1.3). Catalysed by dihydrofolate reductase: folA.
L-Methionine <=> Methanethiol. O-Acetyl-L-homoserine + Methanethiol <=> L-Methionine + Acetate (R00651, EC 2.5.1.49). Catalysed by O-acetylhomoserine (thiol)-lyase: metZ (CACC_02835).
Thiosulfate <=> Sulfite. Thiosulfate + Cyanide ion <=> Sulfite + Thiocyanate (R01931, EC 2.8.1.1). Catalysed by thiosulfate/3-mercaptopyruvate sulfurtransferase: sseA1, sseA2.
Adenylyl sulfate <=> P1,P4-Bis(5'-adenosyl)tetraphosphate. Adenylyl sulfate + ATP <=> Sulfate + P1,P4-Bis(5'-adenosyl)tetraphosphate (R01618, EC 2.7.7.53). Catalysed by ATP adenylyltransferase: CACC_07075.
AMP <=> Adenine. AMP + H2O <=> Adenine + D-Ribose 5-phosphate (R00182, EC 3.2.2.4). Catalysed by AMP nucleosidase: amn (CACC_00325).
Adenosine <=> Adenine. Adenosine + H2O <=> Adenine + D-Ribose (R01245, EC 3.2.2.1). Catalysed by purine nucleosidase: rihA1.
Adenosine <=> Adenine. Adenosine + Orthophosphate <=> Adenine + alpha-D-Ribose 1-phosphate (R01561, EC 2.4.2.1). Catalysed by purine-nucleoside phosphorylase: deoD; purine-nucleoside/S-methyl-5'-thioadenosine phosphorylase / adenosine deaminase: yfiH.
AMP <=> Adenine. AMP + Diphosphate <=> Adenine + 5-Phospho-alpha-D-ribose 1-diphosphate (R00190, EC 2.4.2.7). Catalysed by adenine phosphoribosyltransferase: apt (CACC_07000).
P1,P4-Bis(5'-adenosyl)tetraphosphate <=> ADP. ADP + ATP <=> Orthophosphate + P1,P4-Bis(5'-adenosyl)tetraphosphate (R00126, EC 2.7.7.53). Catalysed by ATP adenylyltransferase: CACC_07075.
ATP <=> 3',5'-Cyclic AMP. ATP <=> 3',5'-Cyclic AMP + Diphosphate (R00089, EC 4.6.1.1). Catalysed by adenylate cyclase: cyaB.
dATP <=> dADP. dATP + Pyruvate <=> dADP + Phosphoenolpyruvate (R01138, EC 2.7.1.40). Catalysed by pyruvate kinase: pyk.
dADP <=> dAMP. ATP + dAMP <=> ADP + dADP (R01547, EC 2.7.4.3). Catalysed by adenylate kinase: adk.
dAMP <=> Deoxyadenosine. dAMP + H2O <=> Deoxyadenosine + Orthophosphate (R02088, EC 3.1.3.5). Catalysed by 5'-nucleotidase: yhcR; 5'-nucleotidase: nagD.
Deoxyadenosine <=> Deoxyinosine. Deoxyadenosine + H2O <=> Deoxyinosine + Ammonia (R02556, EC 3.5.4.4). Catalysed by adenosine deaminase: CACC_02965.
Deoxyadenosine <=> Adenine. Deoxyadenosine + Orthophosphate <=> Adenine + 2-Deoxy-D-ribose 1-phosphate (R02557, EC 2.4.2.1). Catalysed by purine-nucleoside phosphorylase: deoD.
Methanesulfonic acid <=> Sulfite. Methanesulfonic acid + Reduced FMN + Oxygen <=> FMN + Sulfite + H2O + Formaldehyde (R10206, EC 1.14.14.34, 1.14.14.5). Catalysed by FMN reductase: ssuE (CACC_06935).
1-(5'-Phosphoribosyl)-5-amino-4-imidazolecarboxamide <=> 5-Amino-4-imidazolecarboxyamide. 1-(5'-Phosphoribosyl)-5-amino-4-imidazolecarboxamide + Diphosphate <=> 5-Amino-4-imidazolecarboxyamide + 5-Phospho-alpha-D-ribose 1-diphosphate (R04378, EC 2.4.2.7). Catalysed by adenine phosphoribosyltransferase: apt.
Inosine <=> Hypoxanthine. Inosine + H2O <=> Hypoxanthine + D-Ribose (R01770, EC 3.2.2.1, 3.2.2.2). Catalysed by purine nucleosidase: rihA1; inosine/uridine nucleosidase: rihB (CACC_03305).
Hypoxanthine <=> Deoxyinosine. Deoxyinosine + Orthophosphate <=> Hypoxanthine + 2-Deoxy-D-ribose 1-phosphate (R02748, EC 2.4.2.1). Catalysed by purine-nucleoside phosphorylase: deoD.
IMP <=> Hypoxanthine. IMP + Diphosphate <=> Hypoxanthine + 5-Phospho-alpha-D-ribose 1-diphosphate (R01132, EC 2.4.2.8). Catalysed by hypoxanthine phosphoribosyltransferase: hpt.
IMP <=> GMP. IMP + Ammonia + NADP+ <=> GMP + NADPH + H+ (R01134, EC 1.7.1.7). Catalysed by GMP reductase: guaB2 (CACC_10195).
Dimethylallyl diphosphate <=> tRNA containing 6-isopentenyladenosine. Dimethylallyl diphosphate + tRNA adenine <=> Diphosphate + tRNA containing 6-isopentenyladenosine (R01122, EC 2.5.1.75). Catalysed by tRNA dimethylallyltransferase: miaA (CACC_07390).
3-Methyl-2-oxobutanoic acid <=> L-Valine. L-Valine + Pyruvate <=> 3-Methyl-2-oxobutanoic acid + L-Alanine (R01215, EC 2.6.1.66). Catalysed by alanine-synthesizing transaminase: alaA.
2-Oxobutanoate <=> Propanoyl-CoA. 2-Oxobutanoate + CoA <=> Propanoyl-CoA + Formate (R06987, EC 2.3.1.54). Catalysed by formate C-acetyltransferase: pflB2.
D-Fructose 1-phosphate <=> Glycerone phosphate. D-Fructose 1-phosphate <=> Glycerone phosphate + D-Glyceraldehyde (R02568, EC 4.1.2.13). Catalysed by fructose-bisphosphate aldolase, class II: fba.
D-Fructose 1-phosphate <=> D-Fructose 1,6-bisphosphate. ATP + D-Fructose 1-phosphate <=> ADP + D-Fructose 1,6-bisphosphate (R13203, EC 2.7.1.56). Catalysed by 1-phosphofructokinase: lacC (CACC_07345).
D-Mannose <=> D-Mannose 6-phosphate. Protein N(pi)-phospho-L-histidine + D-Mannose <=> Protein histidine + D-Mannose 6-phosphate (R02630, EC 2.7.1.191). Catalysed by mannose PTS system EIIBCA component: manP (CACC_03285).
D-Fructose <=> D-Fructose 1-phosphate. Protein N(pi)-phospho-L-histidine + D-Fructose <=> Protein histidine + D-Fructose 1-phosphate (R03232, EC 2.7.1.202). Catalysed by fructose PTS system EIIBC or EIIC component: fruA (CACC_07350).
alpha-D-Glucose <=> beta-D-Glucose (R01602, EC 5.1.3.3). Catalysed by aldose 1-epimerase: galM.
beta-D-Glucose <=> beta-D-Glucose 6-phosphate. ATP + beta-D-Glucose <=> ADP + beta-D-Glucose 6-phosphate (R01600, EC 2.7.1.2). Catalysed by glucokinase: glkA1, glkA2.
beta-D-Glucose <=> beta-D-Glucose 6-phosphate. Polyphosphate + beta-D-Glucose <=> Polyphosphate + beta-D-Glucose 6-phosphate (R02187, EC 2.7.1.63). Catalysed by polyphosphate glucokinase: ppgK.
CTP <=> CMP. CTP + H2O <=> CMP + Diphosphate (R00515, EC 3.6.1.-). Catalysed by nucleoside triphosphate pyrophosphatase: yceF (CACC_03095).
CMP <=> Cytidine. CMP + H2O <=> Cytidine + Orthophosphate (R00511, EC 3.1.3.5). Catalysed by 5'-nucleotidase: yhcR; 5'-nucleotidase: nagD.
Cytidine <=> Uridine. Cytidine + H2O <=> Uridine + Ammonia (R01878, EC 3.5.4.5). Catalysed by cytidine deaminase: cdd (CACC_03045).
Uridine <=> Uracil. Uridine + H2O <=> Uracil + D-Ribose (R01080, EC 3.2.2.3). Catalysed by inosine/uridine nucleosidase: rihB.
CDP <=> CMP. ATP + CMP <=> ADP + CDP (R00512, EC 2.7.4.25). Catalysed by CMP/dCMP kinase: cmk (CACC_06135).
dUDP <=> dUMP. ATP + dUMP <=> ADP + dUDP (R02098, EC 2.7.4.9). Catalysed by dTMP kinase: tmk.
L-Serine <=> Dehydroalanine. L-Serine <=> Dehydroalanine + H2O (R00590, EC 4.3.1.17). Catalysed by L-serine dehydratase: tdcG, sdaA.
L-Serine <=> 5,10-Methylenetetrahydromethanopterin. L-Serine + 5,6,7,8-Tetrahydromethanopterin <=> 5,10-Methylenetetrahydromethanopterin + Glycine + H2O (R09099, EC 2.1.2.1). Catalysed by glycine hydroxymethyltransferase: glyA1.
Chitobiose <=> N-Acetyl-D-glucosamine. Chitobiose + H2O <=> 2 N-Acetyl-D-glucosamine (R00022, EC 3.2.1.52). Catalysed by beta-N-acetylhexosaminidase: nagZ (CACC_10820).
Uroporphyrinogen I <=> Coproporphyrinogen I. Uroporphyrinogen I <=> Coproporphyrinogen I + 4 CO2 (R04972, EC 4.1.1.37). Catalysed by uroporphyrinogen decarboxylase: hemE.
Heme <=> Heme O. Heme + H2O + trans,trans-Farnesyl diphosphate <=> Heme O + Diphosphate (R07411, EC 2.5.1.141). Catalysed by heme o synthase: ctaB (CACC_06650).
Heme O <=> Heme A. Heme O + H2O + 2 Acceptor <=> Heme A + 2 Reduced acceptor (R07412, EC 1.17.99.9). Catalysed by heme a synthase: ctaA (CACC_06640).
Heme <=> Biliverdin. Heme + 6 Reduced ferredoxin + 3 Oxygen + 6 H+ <=> Biliverdin + Fe2+ + CO + 6 Oxidized ferredoxin + 3 H2O (R11579, EC 1.14.15.20). Catalysed by heme oxygenase (biliverdin-producing, ferredoxin): hmuO (CACC_00945).
Hydroxyproline <=> L-1-Pyrroline-3-hydroxy-5-carboxylate. Hydroxyproline + NAD+ <=> L-1-Pyrroline-3-hydroxy-5-carboxylate + NADH + H+ (R03291, EC 1.5.1.2). Catalysed by pyrroline-5-carboxylate reductase: proC.
Hydroxyproline <=> L-1-Pyrroline-3-hydroxy-5-carboxylate. Hydroxyproline + NADP+ <=> L-1-Pyrroline-3-hydroxy-5-carboxylate + NADPH + H+ (R03293, EC 1.5.1.2). Catalysed by pyrroline-5-carboxylate reductase: proC.
UMP <=> UTP. UTP + H2O <=> UMP + Diphosphate (R00662, EC 3.6.1.-). Catalysed by nucleoside triphosphate pyrophosphatase: yceF.
UMP <=> Uridine. UMP + H2O <=> Uridine + Orthophosphate (R00963, EC 3.1.3.5). Catalysed by 5'-nucleotidase: yhcR; 5'-nucleotidase: nagD.
UMP <=> Uracil. UMP + Diphosphate <=> Uracil + 5-Phospho-alpha-D-ribose 1-diphosphate (R00966, EC 2.4.2.9). Catalysed by uracil phosphoribosyltransferase: upp (CACC_02995); pyrimidine operon attenuation protein / uracil phosphoribosyltransferase: pyrR (CACC_06825).
Thiamin diphosphate <=> Thiamin monophosphate. Thiamin diphosphate + H2O <=> Thiamin monophosphate + Orthophosphate (R00615, EC 3.6.1.-). Catalysed by ribosome biogenesis GTPase / thiamine phosphate phosphatase: rsgA.
Thiamin diphosphate <=> Thiamin triphosphate. Thiamin diphosphate + ADP <=> Thiamin triphosphate + AMP (R11319, EC 2.7.4.3). Catalysed by adenylate kinase: adk.
1-Phosphatidyl-D-myo-inositol <=> Inositol 1-phosphate. 1-Phosphatidyl-D-myo-inositol + H2O <=> Inositol 1-phosphate + 1,2-Diacyl-sn-glycerol (R03332, EC 3.1.4.3). Catalysed by phospholipase C: plcN (CACC_09065).
Inositol 1-phosphate <=> myo-Inositol. Inositol 1-phosphate + H2O <=> myo-Inositol + Orthophosphate (R01185, EC 3.1.3.25). Catalysed by myo-inositol-1(or 4)-monophosphatase: suhB2, impA.
1-Phosphatidyl-D-myo-inositol <=> Phosphatidyl-myo-inositol monomannoside. GDP-D-mannose + 1-Phosphatidyl-D-myo-inositol <=> GDP + Phosphatidyl-myo-inositol monomannoside (R12038, EC 2.4.1.345). Catalysed by phosphatidyl-myo-inositol alpha-mannosyltransferase: pimA (CACC_07060).
Phosphatidyl-myo-inositol monomannoside <=> Triacylated phosphatidyl-myo-inositol monomannoside. Acyl-CoA + Phosphatidyl-myo-inositol monomannoside <=> CoA + Triacylated phosphatidyl-myo-inositol monomannoside (R12039, EC 2.3.1.265). Catalysed by phosphatidylinositol dimannoside acyltransferase: CACC_07065.
Triacylated phosphatidyl-myo-inositol monomannoside <=> Triacylated phosphatidyl-myo-inositol dimannoside. GDP-D-mannose + Triacylated phosphatidyl-myo-inositol monomannoside <=> GDP + Triacylated phosphatidyl-myo-inositol dimannoside (R12041, EC 2.4.1.346). Catalysed by phosphatidyl-myo-inositol dimannoside synthase: pimB (CACC_08315).
Phosphatidyl-myo-inositol monomannoside <=> Phosphatidyl-myo-inositol dimannoside. GDP-D-mannose + Phosphatidyl-myo-inositol monomannoside <=> GDP + Phosphatidyl-myo-inositol dimannoside (R12040, EC 2.4.1.346). Catalysed by phosphatidyl-myo-inositol dimannoside synthase: pimB.

Name of this pathway: Metabolic pathways - Corynebacterium accolens
KEGG pathway cacc01100
